Transport, ABC system in an organism or community that the file does not name
Subsystem of SRR9274703.asm1 (Gibbons-Lab/2021_microbiome_course_data), a genome-scale metabolic model of an organism or community that the file does not name. It holds 6 reactions and 6 genes.
The model file names no subsystems; reactions are grouped by the subsystem or pathway that their identifiers have in BiGG, VMH, KEGG or MetaCyc, so a group may be only a fragment of its pathway.

1. GABA transport via ABC system  periplasm
   4-Aminobutanoate [periplasm] + ATP [cytosol] + H2O [cytosol] -> 4-Aminobutanoate [cytosol] + ADP [cytosol] + H+ [cytosol] + Phosphate [cytosol]
   Genes: k141_37_85

2. Carnosine transport via ABC system  periplasm
   ATP [cytosol] + L-Carnosine [periplasm] + H2O [cytosol] -> ADP [cytosol] + L-Carnosine [cytosol] + H+ [cytosol] + Phosphate [cytosol]

3. Phenylacetaldehyde transport via ABC system  periplasm
   ATP [cytosol] + H2O [cytosol] + Phenylacetaldehyde [periplasm] -> ADP [cytosol] + H+ [cytosol] + Phenylacetaldehyde [cytosol] + Phosphate [cytosol]
   Genes: k141_42_140

4. Phenyl ethylamine transport via ABC system  periplasm
   ATP [cytosol] + H2O [cytosol] + Phenethylamine [periplasm] -> ADP [cytosol] + H+ [cytosol] + Phenethylamine [cytosol] + Phosphate [cytosol]
   Genes: k141_42_140

5. Siroheme transport via ABC system  periplasm to cytosol
   ATP [cytosol] + H2O [cytosol] + Siroheme [periplasm] -> ADP [cytosol] + H+ [cytosol] + Phosphate [cytosol] + Siroheme [cytosol]
   Genes: k141_130_50 and k141_151_3

6. Urea transport via ABC system (periplasm)
   ATP [cytosol] + H2O [cytosol] + Urea [periplasm] -> ADP [cytosol] + H+ [cytosol] + Phosphate [cytosol] + Urea [cytosol]
   Genes: k141_151_25 or k141_60_9

Genes: k141_37_85, k141_42_140, k141_130_50, k141_151_3, k141_151_25, k141_60_9